ME_matrix_GlcAer_WT (opencobra/cobratoolbox): Transport (part 28 of 35)
Organism: an organism or community that the file does not name
11948 reactions.
The model file names no subsystems; reactions are grouped by the subsystem or pathway that their identifiers have in BiGG, VMH, KEGG or MetaCyc, so a group may be only a fragment of its pathway.

9829. LEUtex_OmpN[e]_E
   leu-L [compartment p] + OmpN_mono [extracellular space] -> OmpN_leu-L[p]_cplx_R

9830. LEUtex_OmpC[e]_E
   leu-L [compartment p] + OmpC_mono [extracellular space] -> OmpC_leu-L[p]_cplx_R

9831. LEUtex_PhoE[e]_C
   PhoE_leu-L[p]_cplx -> leu-L [compartment p] + PhoE_mono_inact [extracellular space]

9832. LEUtex_PhoE[e]_G
   PhoE_leu-L[e]_cplx_R -> leu-L [extracellular space] + PhoE_mono_inact [extracellular space]

9833. LEUtex_PhoE[e]_A
   leu-L [extracellular space] + PhoE_mono [extracellular space] -> PhoE_leu-L[e]_cplx

9834. LEUtex_OmpF[e]_A
   leu-L [extracellular space] + OmpF_mono [extracellular space] -> OmpF_leu-L[e]_cplx

9835. LEUtex_OmpN[e]_A
   leu-L [extracellular space] + OmpN_mono [extracellular space] -> OmpN_leu-L[e]_cplx

9836. LEUtex_OmpC[e]_A
   leu-L [extracellular space] + OmpC_mono [extracellular space] -> OmpC_leu-L[e]_cplx

9837. LEUtex_OmpF[e]_C
   OmpF_leu-L[p]_cplx -> leu-L [compartment p] + OmpF_mono_inact [extracellular space]

9838. LEUtex_OmpF[e]_G
   OmpF_leu-L[e]_cplx_R -> leu-L [extracellular space] + OmpF_mono_inact [extracellular space]

9839. LEUtex_OmpN[e]_C
   OmpN_leu-L[p]_cplx -> leu-L [compartment p] + OmpN_mono_inact [extracellular space]

9840. LEUtex_OmpN[e]_G
   OmpN_leu-L[e]_cplx_R -> leu-L [extracellular space] + OmpN_mono_inact [extracellular space]

9841. LEUtex_OmpC[e]_C
   OmpC_leu-L[p]_cplx -> leu-L [compartment p] + OmpC_mono_inact [extracellular space]

9842. LEUtex_OmpC[e]_G
   OmpC_leu-L[e]_cplx_R -> leu-L [extracellular space] + OmpC_mono_inact [extracellular space]

9843. LIPACabcpp_MsbA_C
   MsbA_lipa-cold[p]_cplx -> ADP C10H12N5O10P2 + H+ + Phosphate + lipa-cold [compartment p] + MsbA_mono_inact

9844. LIPAHT2ex_CrcA[e]_C
   CrcA_hacolipa[e]_cplx -> H2O [extracellular space] + hacolipa [extracellular space] + CrcA_mono_inact [extracellular space]

9845. CrcA[e]_DREC
   CrcA_mono_inact [extracellular space] -> CrcA_mono [extracellular space] + DM_CrcA_mono[e]_ProtM_min_slack + DM_CrcA_mono[e]_ProtM_max_slack

9846. LIPAHTex_CrcA[e]_C
   CrcA_halipa[e]_cplx -> H2O [extracellular space] + halipa [extracellular space] + CrcA_mono_inact [extracellular space]

9847. LIPAabcpp_MsbA_C
   MsbA_lipa[p]_cplx -> ADP C10H12N5O10P2 + H+ + Phosphate + lipa [compartment p] + MsbA_mono_inact

9848. LPLIPAL1A120pp_TesA[p]_C
   TesA_ddca[p]_cplx -> ddca [compartment p] + Glycerol 3-phosphate [compartment p] + H+ [compartment p] + TesA_mono_inact [compartment p]

9849. TesA[p]_DREC
   TesA_mono_inact [compartment p] -> TesA_mono [compartment p] + DM_TesA_mono[p]_ProtM_min_slack + DM_TesA_mono[p]_ProtM_max_slack

9850. LPLIPAL1A140pp_TesA[p]_C
   TesA_ttdca[p]_cplx -> Glycerol 3-phosphate [compartment p] + H+ [compartment p] + Tetradecanoate (n-C14:0) [compartment p] + TesA_mono_inact [compartment p]

9851. LPLIPAL1A141pp_TesA[p]_C
   TesA_ttdcea[p]_cplx -> Glycerol 3-phosphate [compartment p] + H+ [compartment p] + Tetradecenoate (n-C14:1) [compartment p] + TesA_mono_inact [compartment p]

9852. LPLIPAL1A160pp_TesA[p]_C
   TesA_hdca[p]_cplx -> Glycerol 3-phosphate [compartment p] + H+ [compartment p] + hdca [compartment p] + TesA_mono_inact [compartment p]

9853. LPLIPAL1A161pp_TesA[p]_C
   TesA_hdcea[p]_cplx -> Glycerol 3-phosphate [compartment p] + H+ [compartment p] + Hexadecenoate (n-C16:1) [compartment p] + TesA_mono_inact [compartment p]

9854. LPLIPAL1A180pp_TesA[p]_C
   TesA_ocdca[p]_cplx -> Glycerol 3-phosphate [compartment p] + H+ [compartment p] + Octadecanoate (n-C18:0) [compartment p] + TesA_mono_inact [compartment p]

9855. LPLIPAL1A181pp_TesA[p]_C
   TesA_ocdcea[p]_cplx -> Glycerol 3-phosphate [compartment p] + H+ [compartment p] + Octadecenoate (n-C18:1) [compartment p] + TesA_mono_inact [compartment p]

9856. LPLIPAL1E120pp_TesA[p]_C
   TesA_g3pe[p]_cplx -> ddca [compartment p] + g3pe [compartment p] + H+ [compartment p] + TesA_mono_inact [compartment p]

9857. LPLIPAL1E140pp_TesA[p]_C
   TesA_g3pe[p]_cplx_2 -> g3pe [compartment p] + H+ [compartment p] + Tetradecanoate (n-C14:0) [compartment p] + TesA_mono_inact [compartment p]

9858. LPLIPAL1E141pp_TesA[p]_C
   TesA_g3pe[p]_cplx_3 -> g3pe [compartment p] + H+ [compartment p] + Tetradecenoate (n-C14:1) [compartment p] + TesA_mono_inact [compartment p]

9859. LPLIPAL1E160pp_TesA[p]_C
   TesA_g3pe[p]_cplx_4 -> g3pe [compartment p] + H+ [compartment p] + hdca [compartment p] + TesA_mono_inact [compartment p]

9860. LPLIPAL1E161pp_TesA[p]_C
   TesA_g3pe[p]_cplx_5 -> g3pe [compartment p] + H+ [compartment p] + Hexadecenoate (n-C16:1) [compartment p] + TesA_mono_inact [compartment p]

9861. LPLIPAL1E180pp_TesA[p]_C
   TesA_g3pe[p]_cplx_6 -> g3pe [compartment p] + H+ [compartment p] + Octadecanoate (n-C18:0) [compartment p] + TesA_mono_inact [compartment p]

9862. LPLIPAL1E181pp_TesA[p]_C
   TesA_g3pe[p]_cplx_7 -> g3pe [compartment p] + H+ [compartment p] + Octadecenoate (n-C18:1) [compartment p] + TesA_mono_inact [compartment p]

9863. LPLIPAL1G120pp_TesA[p]_C
   TesA_g3pg[p]_cplx -> ddca [compartment p] + g3pg [compartment p] + H+ [compartment p] + TesA_mono_inact [compartment p]

9864. LPLIPAL1G140pp_TesA[p]_C
   TesA_g3pg[p]_cplx_2 -> g3pg [compartment p] + H+ [compartment p] + Tetradecanoate (n-C14:0) [compartment p] + TesA_mono_inact [compartment p]

9865. LPLIPAL1G141pp_TesA[p]_C
   TesA_g3pg[p]_cplx_3 -> g3pg [compartment p] + H+ [compartment p] + Tetradecenoate (n-C14:1) [compartment p] + TesA_mono_inact [compartment p]

9866. LPLIPAL1G160pp_TesA[p]_C
   TesA_g3pg[p]_cplx_4 -> g3pg [compartment p] + H+ [compartment p] + hdca [compartment p] + TesA_mono_inact [compartment p]

9867. LPLIPAL1G161pp_TesA[p]_C
   TesA_g3pg[p]_cplx_5 -> g3pg [compartment p] + H+ [compartment p] + Hexadecenoate (n-C16:1) [compartment p] + TesA_mono_inact [compartment p]

9868. LPLIPAL1G180pp_TesA[p]_C
   TesA_g3pg[p]_cplx_6 -> g3pg [compartment p] + H+ [compartment p] + Octadecanoate (n-C18:0) [compartment p] + TesA_mono_inact [compartment p]

9869. LPLIPAL1G181pp_TesA[p]_C
   TesA_g3pg[p]_cplx_7 -> g3pg [compartment p] + H+ [compartment p] + Octadecenoate (n-C18:1) [compartment p] + TesA_mono_inact [compartment p]

9870. LYSabcpp_ArgT_HisM_HisP_HisQ[p]_C
   ArgT_HisM_HisP_HisQ_lys-L_cplx -> ADP C10H12N5O10P2 + H+ + lys-L + Phosphate + ArgT_HisM_HisP_HisQ_cplx_inact [compartment p]

9871. ArgT_HisM_HisP_HisQ_export[p]
   ArgT_HisM_HisP_HisQ_cplx -> ArgT_HisM_HisP_HisQ_cplx [compartment p]

9872. LYSt2pp_LysP[p]_C
   LysP_lys-L_cplx -> H+ + lys-L + LysP_mono_inact [compartment p]

9873. LysP[p]_DREC
   LysP_mono_inact [compartment p] -> LysP_mono [compartment p] + DM_LysP_mono[p]_ProtM_min_slack + DM_LysP_mono[p]_ProtM_max_slack

9874. LYSt3pp_ArgO_C
   ArgO_lys-L[p]_cplx -> H+ + lys-L [compartment p] + ArgO_mono_inact

9875. LYStex_PhoE[e]_E
   lys-L [compartment p] + PhoE_mono [extracellular space] -> PhoE_lys-L[p]_cplx_R

9876. LYStex_OmpF[e]_E
   lys-L [compartment p] + OmpF_mono [extracellular space] -> OmpF_lys-L[p]_cplx_R

9877. LYStex_OmpN[e]_E
   lys-L [compartment p] + OmpN_mono [extracellular space] -> OmpN_lys-L[p]_cplx_R

9878. LYStex_OmpC[e]_E
   lys-L [compartment p] + OmpC_mono [extracellular space] -> OmpC_lys-L[p]_cplx_R

9879. LYStex_PhoE[e]_C
   PhoE_lys-L[p]_cplx -> lys-L [compartment p] + PhoE_mono_inact [extracellular space]

9880. LYStex_PhoE[e]_G
   PhoE_lys-L[e]_cplx_R -> lys-L [extracellular space] + PhoE_mono_inact [extracellular space]

9881. LYStex_PhoE[e]_A
   lys-L [extracellular space] + PhoE_mono [extracellular space] -> PhoE_lys-L[e]_cplx

9882. LYStex_OmpF[e]_A
   lys-L [extracellular space] + OmpF_mono [extracellular space] -> OmpF_lys-L[e]_cplx

9883. LYStex_OmpN[e]_A
   lys-L [extracellular space] + OmpN_mono [extracellular space] -> OmpN_lys-L[e]_cplx

9884. LYStex_OmpC[e]_A
   lys-L [extracellular space] + OmpC_mono [extracellular space] -> OmpC_lys-L[e]_cplx

9885. LYStex_OmpF[e]_C
   OmpF_lys-L[p]_cplx -> lys-L [compartment p] + OmpF_mono_inact [extracellular space]

9886. LYStex_OmpF[e]_G
   OmpF_lys-L[e]_cplx_R -> lys-L [extracellular space] + OmpF_mono_inact [extracellular space]

9887. LYStex_OmpN[e]_C
   OmpN_lys-L[p]_cplx -> lys-L [compartment p] + OmpN_mono_inact [extracellular space]

9888. LYStex_OmpN[e]_G
   OmpN_lys-L[e]_cplx_R -> lys-L [extracellular space] + OmpN_mono_inact [extracellular space]

9889. LYStex_OmpC[e]_C
   OmpC_lys-L[p]_cplx -> lys-L [compartment p] + OmpC_mono_inact [extracellular space]

9890. LYStex_OmpC[e]_G
   OmpC_lys-L[e]_cplx_R -> lys-L [extracellular space] + OmpC_mono_inact [extracellular space]

9891. LYXt2pp_RhaT[p]_C
   RhaT_lyx-L_cplx -> H+ + lyx-L + RhaT_mono_inact [compartment p]

9892. RhaT[p]_DREC
   RhaT_mono_inact [compartment p] -> RhaT_mono [compartment p] + DM_RhaT_mono[p]_ProtM_min_slack + DM_RhaT_mono[p]_ProtM_max_slack

9893. LYXtex_PhoE[e]_C
   PhoE_lyx-L[p]_cplx -> lyx-L [compartment p] + PhoE_mono_inact [extracellular space]

9894. LYXtex_PhoE[e]_E
   lyx-L [compartment p] + PhoE_mono [extracellular space] -> PhoE_lyx-L[p]_cplx_R

9895. LYXtex_OmpF[e]_E
   lyx-L [compartment p] + OmpF_mono [extracellular space] -> OmpF_lyx-L[p]_cplx_R

9896. LYXtex_OmpN[e]_E
   lyx-L [compartment p] + OmpN_mono [extracellular space] -> OmpN_lyx-L[p]_cplx_R

9897. LYXtex_OmpC[e]_E
   lyx-L [compartment p] + OmpC_mono [extracellular space] -> OmpC_lyx-L[p]_cplx_R

9898. LYXtex_PhoE[e]_G
   PhoE_lyx-L[e]_cplx_R -> lyx-L [extracellular space] + PhoE_mono_inact [extracellular space]

9899. LYXtex_PhoE[e]_A
   lyx-L [extracellular space] + PhoE_mono [extracellular space] -> PhoE_lyx-L[e]_cplx

9900. LYXtex_OmpF[e]_A
   lyx-L [extracellular space] + OmpF_mono [extracellular space] -> OmpF_lyx-L[e]_cplx

9901. LYXtex_OmpN[e]_A
   lyx-L [extracellular space] + OmpN_mono [extracellular space] -> OmpN_lyx-L[e]_cplx

9902. LYXtex_OmpC[e]_A
   lyx-L [extracellular space] + OmpC_mono [extracellular space] -> OmpC_lyx-L[e]_cplx

9903. LYXtex_OmpF[e]_C
   OmpF_lyx-L[p]_cplx -> lyx-L [compartment p] + OmpF_mono_inact [extracellular space]

9904. LYXtex_OmpF[e]_G
   OmpF_lyx-L[e]_cplx_R -> lyx-L [extracellular space] + OmpF_mono_inact [extracellular space]

9905. LYXtex_OmpN[e]_C
   OmpN_lyx-L[p]_cplx -> lyx-L [compartment p] + OmpN_mono_inact [extracellular space]

9906. LYXtex_OmpN[e]_G
   OmpN_lyx-L[e]_cplx_R -> lyx-L [extracellular space] + OmpN_mono_inact [extracellular space]

9907. LYXtex_OmpC[e]_C
   OmpC_lyx-L[p]_cplx -> lyx-L [compartment p] + OmpC_mono_inact [extracellular space]

9908. LYXtex_OmpC[e]_G
   OmpC_lyx-L[e]_cplx_R -> lyx-L [extracellular space] + OmpC_mono_inact [extracellular space]

9909. L_LACt2rpp_LldP[p]_C
   LldP_lac-L_cplx -> H+ + lac-L + LldP_mono_inact [compartment p]

9910. L_LACt2rpp_LldP[p]_G
   LldP_lac-L[p]_cplx_R -> H+ [compartment p] + lac-L [compartment p] + LldP_mono_inact [compartment p]

9911. L_LACtex_PhoE[e]_E
   lac-L [compartment p] + PhoE_mono [extracellular space] -> PhoE_lac-L[p]_cplx_R

9912. L_LACtex_OmpF[e]_E
   lac-L [compartment p] + OmpF_mono [extracellular space] -> OmpF_lac-L[p]_cplx_R

9913. L_LACtex_OmpN[e]_E
   lac-L [compartment p] + OmpN_mono [extracellular space] -> OmpN_lac-L[p]_cplx_R

9914. L_LACtex_OmpC[e]_E
   lac-L [compartment p] + OmpC_mono [extracellular space] -> OmpC_lac-L[p]_cplx_R

9915. L_LACt2rpp_YghK[p]_C
   YghK_lac-L_cplx -> H+ + lac-L + YghK_mono_inact [compartment p]

9916. L_LACt2rpp_YghK[p]_G
   YghK_lac-L[p]_cplx_R -> H+ [compartment p] + lac-L [compartment p] + YghK_mono_inact [compartment p]

9917. L_LACtex_PhoE[e]_C
   PhoE_lac-L[p]_cplx -> lac-L [compartment p] + PhoE_mono_inact [extracellular space]

9918. L_LACtex_PhoE[e]_G
   PhoE_lac-L[e]_cplx_R -> lac-L [extracellular space] + PhoE_mono_inact [extracellular space]

9919. L_LACtex_PhoE[e]_A
   lac-L [extracellular space] + PhoE_mono [extracellular space] -> PhoE_lac-L[e]_cplx

9920. L_LACtex_OmpF[e]_A
   lac-L [extracellular space] + OmpF_mono [extracellular space] -> OmpF_lac-L[e]_cplx

9921. L_LACtex_OmpN[e]_A
   lac-L [extracellular space] + OmpN_mono [extracellular space] -> OmpN_lac-L[e]_cplx

9922. L_LACtex_OmpC[e]_A
   lac-L [extracellular space] + OmpC_mono [extracellular space] -> OmpC_lac-L[e]_cplx

9923. L_LACtex_OmpF[e]_C
   OmpF_lac-L[p]_cplx -> lac-L [compartment p] + OmpF_mono_inact [extracellular space]

9924. L_LACtex_OmpF[e]_G
   OmpF_lac-L[e]_cplx_R -> lac-L [extracellular space] + OmpF_mono_inact [extracellular space]

9925. L_LACtex_OmpN[e]_C
   OmpN_lac-L[p]_cplx -> lac-L [compartment p] + OmpN_mono_inact [extracellular space]

9926. L_LACtex_OmpN[e]_G
   OmpN_lac-L[e]_cplx_R -> lac-L [extracellular space] + OmpN_mono_inact [extracellular space]

9927. L_LACtex_OmpC[e]_C
   OmpC_lac-L[p]_cplx -> lac-L [compartment p] + OmpC_mono_inact [extracellular space]

9928. L_LACtex_OmpC[e]_G
   OmpC_lac-L[e]_cplx_R -> lac-L [extracellular space] + OmpC_mono_inact [extracellular space]

9929. MALDt2_2pp_DctA[p]_C
   DctA_mal-D_cplx -> 2 H+ + mal-D + DctA_mono_inact [compartment p]

9930. MALDtex_OmpN[e]_C
   OmpN_mal-D[p]_cplx -> mal-D [compartment p] + OmpN_mono_inact [extracellular space]

9931. MALDtex_OmpN[e]_E
   mal-D [compartment p] + OmpN_mono [extracellular space] -> OmpN_mal-D[p]_cplx_R

9932. MALDtex_OmpF[e]_E
   mal-D [compartment p] + OmpF_mono [extracellular space] -> OmpF_mal-D[p]_cplx_R

9933. MALDtex_OmpC[e]_E
   mal-D [compartment p] + OmpC_mono [extracellular space] -> OmpC_mal-D[p]_cplx_R

9934. MALDtex_PhoE[e]_E
   mal-D [compartment p] + PhoE_mono [extracellular space] -> PhoE_mal-D[p]_cplx_R

9935. MALDtex_OmpN[e]_G
   OmpN_mal-D[e]_cplx_R -> mal-D [extracellular space] + OmpN_mono_inact [extracellular space]

9936. MALDtex_OmpF[e]_A
   mal-D [extracellular space] + OmpF_mono [extracellular space] -> OmpF_mal-D[e]_cplx

9937. MALDtex_OmpC[e]_A
   mal-D [extracellular space] + OmpC_mono [extracellular space] -> OmpC_mal-D[e]_cplx

9938. MALDtex_PhoE[e]_A
   mal-D [extracellular space] + PhoE_mono [extracellular space] -> PhoE_mal-D[e]_cplx

9939. MALDtex_OmpF[e]_C
   OmpF_mal-D[p]_cplx -> mal-D [compartment p] + OmpF_mono_inact [extracellular space]

9940. MALDtex_OmpF[e]_G
   OmpF_mal-D[e]_cplx_R -> mal-D [extracellular space] + OmpF_mono_inact [extracellular space]

9941. MALDtex_OmpC[e]_C
   OmpC_mal-D[p]_cplx -> mal-D [compartment p] + OmpC_mono_inact [extracellular space]

9942. MALDtex_OmpC[e]_G
   OmpC_mal-D[e]_cplx_R -> mal-D [extracellular space] + OmpC_mono_inact [extracellular space]

9943. MALDtex_PhoE[e]_C
   PhoE_mal-D[p]_cplx -> mal-D [compartment p] + PhoE_mono_inact [extracellular space]

9944. MALDtex_PhoE[e]_G
   PhoE_mal-D[e]_cplx_R -> mal-D [extracellular space] + PhoE_mono_inact [extracellular space]

9945. MALTHXabcpp_MalE_MalF_MalG_MalK[p]_C
   MalE_MalF_MalG_MalK_malthx_cplx -> ADP C10H12N5O10P2 + H+ + Phosphate + Maltohexaose + MalE_MalF_MalG_MalK_cplx_inact [compartment p]

9946. MALTHXtexi_LamB[e]_C
   LamB_malthx[p]_cplx -> Maltohexaose [compartment p] + LamB_mono_inact [extracellular space]

9947. MALTPTabcpp_MalE_MalF_MalG_MalK[p]_C
   MalE_MalF_MalG_MalK_maltpt_cplx -> ADP C10H12N5O10P2 + H+ + Phosphate + Maltopentaose + MalE_MalF_MalG_MalK_cplx_inact [compartment p]

9948. MALTPTtexi_LamB[e]_C
   LamB_maltpt[p]_cplx -> Maltopentaose [compartment p] + LamB_mono_inact [extracellular space]

9949. MALTTRabcpp_MalE_MalF_MalG_MalK[p]_C
   MalE_MalF_MalG_MalK_malttr_cplx -> ADP C10H12N5O10P2 + H+ + Phosphate + Maltotriose C18H32O16 + MalE_MalF_MalG_MalK_cplx_inact [compartment p]

9950. MALTTRtexi_LamB[e]_C
   LamB_malttr[p]_cplx -> Maltotriose C18H32O16 [compartment p] + LamB_mono_inact [extracellular space]

9951. MALTTTRabcpp_MalE_MalF_MalG_MalK[p]_C
   MalE_MalF_MalG_MalK_maltttr_cplx -> ADP C10H12N5O10P2 + H+ + Phosphate + Maltotetraose + MalE_MalF_MalG_MalK_cplx_inact [compartment p]

9952. MALTTTRtexi_LamB[e]_C
   LamB_maltttr[p]_cplx -> Maltotetraose [compartment p] + LamB_mono_inact [extracellular space]

9953. MALTabcpp_MalE_MalF_MalG_MalK[p]_C
   MalE_MalF_MalG_MalK_malt_cplx -> ADP C10H12N5O10P2 + H+ + Phosphate + malt + MalE_MalF_MalG_MalK_cplx_inact [compartment p]

9954. MALTptspp_Crr_MalX_PtsH_PtsI[p]_C
   Crr_MalX_PtsH_PtsI_malt6p_cplx -> Maltose 6'-phosphate + pyr + Crr_MalX_PtsH_PtsI_cplx_inact [compartment p]

9955. Crr_MalX_PtsH_PtsI_export[p]
   Crr_MalX_PtsH_PtsI_cplx -> Crr_MalX_PtsH_PtsI_cplx [compartment p]

9956. MALTtexi_LamB[e]_C
   LamB_malt[p]_cplx -> malt [compartment p] + LamB_mono_inact [extracellular space]

9957. MALt2_2pp_DctA[p]_C
   DctA_mal-L_cplx -> 2 H+ + mal-L + DctA_mono_inact [compartment p]

9958. MALt2_3pp_DcuB[p]_C
   DcuB_mal-L_cplx -> 3 H+ + mal-L + DcuB_mono_inact [compartment p]

9959. MALt2_3pp_DcuA[p]_C
   DcuA_mal-L_cplx -> 3 H+ + mal-L + DcuA_mono_inact [compartment p]

9960. MALtex_PhoE[e]_C
   PhoE_mal-L[p]_cplx -> mal-L [compartment p] + PhoE_mono_inact [extracellular space]

9961. MALtex_PhoE[e]_E
   mal-L [compartment p] + PhoE_mono [extracellular space] -> PhoE_mal-L[p]_cplx_R

9962. MALtex_OmpF[e]_E
   mal-L [compartment p] + OmpF_mono [extracellular space] -> OmpF_mal-L[p]_cplx_R

9963. MALtex_OmpN[e]_E
   mal-L [compartment p] + OmpN_mono [extracellular space] -> OmpN_mal-L[p]_cplx_R

9964. MALtex_OmpC[e]_E
   mal-L [compartment p] + OmpC_mono [extracellular space] -> OmpC_mal-L[p]_cplx_R

9965. MALtex_PhoE[e]_G
   PhoE_mal-L[e]_cplx_R -> mal-L [extracellular space] + PhoE_mono_inact [extracellular space]

9966. MALtex_PhoE[e]_A
   mal-L [extracellular space] + PhoE_mono [extracellular space] -> PhoE_mal-L[e]_cplx

9967. MALtex_OmpF[e]_A
   mal-L [extracellular space] + OmpF_mono [extracellular space] -> OmpF_mal-L[e]_cplx

9968. MALtex_OmpN[e]_A
   mal-L [extracellular space] + OmpN_mono [extracellular space] -> OmpN_mal-L[e]_cplx

9969. MALtex_OmpC[e]_A
   mal-L [extracellular space] + OmpC_mono [extracellular space] -> OmpC_mal-L[e]_cplx

9970. MALtex_OmpF[e]_C
   OmpF_mal-L[p]_cplx -> mal-L [compartment p] + OmpF_mono_inact [extracellular space]

9971. MALtex_OmpF[e]_G
   OmpF_mal-L[e]_cplx_R -> mal-L [extracellular space] + OmpF_mono_inact [extracellular space]

9972. MALtex_OmpN[e]_C
   OmpN_mal-L[p]_cplx -> mal-L [compartment p] + OmpN_mono_inact [extracellular space]

9973. MALtex_OmpN[e]_G
   OmpN_mal-L[e]_cplx_R -> mal-L [extracellular space] + OmpN_mono_inact [extracellular space]

9974. MALtex_OmpC[e]_C
   OmpC_mal-L[p]_cplx -> mal-L [compartment p] + OmpC_mono_inact [extracellular space]

9975. MALtex_OmpC[e]_G
   OmpC_mal-L[e]_cplx_R -> mal-L [extracellular space] + OmpC_mono_inact [extracellular space]

9976. MAN6Pt6_2pp_UhpT[p]_C
   UhpT_man6p_cplx -> D-Mannose 6-phosphate + 2 Phosphate [compartment p] + UhpT_mono_inact [compartment p]

9977. MAN6Ptex_PhoE[e]_C
   PhoE_man6p[p]_cplx -> D-Mannose 6-phosphate [compartment p] + PhoE_mono_inact [extracellular space]

9978. MAN6Ptex_PhoE[e]_E
   D-Mannose 6-phosphate [compartment p] + PhoE_mono [extracellular space] -> PhoE_man6p[p]_cplx_R

9979. MAN6Ptex_OmpF[e]_E
   D-Mannose 6-phosphate [compartment p] + OmpF_mono [extracellular space] -> OmpF_man6p[p]_cplx_R

9980. MAN6Ptex_OmpN[e]_E
   D-Mannose 6-phosphate [compartment p] + OmpN_mono [extracellular space] -> OmpN_man6p[p]_cplx_R

9981. MAN6Ptex_OmpC[e]_E
   D-Mannose 6-phosphate [compartment p] + OmpC_mono [extracellular space] -> OmpC_man6p[p]_cplx_R

9982. MAN6Ptex_PhoE[e]_G
   PhoE_man6p[e]_cplx_R -> D-Mannose 6-phosphate [extracellular space] + PhoE_mono_inact [extracellular space]

9983. MAN6Ptex_PhoE[e]_A
   D-Mannose 6-phosphate [extracellular space] + PhoE_mono [extracellular space] -> PhoE_man6p[e]_cplx

9984. MAN6Ptex_OmpF[e]_A
   D-Mannose 6-phosphate [extracellular space] + OmpF_mono [extracellular space] -> OmpF_man6p[e]_cplx

9985. MAN6Ptex_OmpN[e]_A
   D-Mannose 6-phosphate [extracellular space] + OmpN_mono [extracellular space] -> OmpN_man6p[e]_cplx

9986. MAN6Ptex_OmpC[e]_A
   D-Mannose 6-phosphate [extracellular space] + OmpC_mono [extracellular space] -> OmpC_man6p[e]_cplx

9987. MAN6Ptex_OmpF[e]_C
   OmpF_man6p[p]_cplx -> D-Mannose 6-phosphate [compartment p] + OmpF_mono_inact [extracellular space]

9988. MAN6Ptex_OmpF[e]_G
   OmpF_man6p[e]_cplx_R -> D-Mannose 6-phosphate [extracellular space] + OmpF_mono_inact [extracellular space]

9989. MAN6Ptex_OmpN[e]_C
   OmpN_man6p[p]_cplx -> D-Mannose 6-phosphate [compartment p] + OmpN_mono_inact [extracellular space]

9990. MAN6Ptex_OmpN[e]_G
   OmpN_man6p[e]_cplx_R -> D-Mannose 6-phosphate [extracellular space] + OmpN_mono_inact [extracellular space]

9991. MAN6Ptex_OmpC[e]_C
   OmpC_man6p[p]_cplx -> D-Mannose 6-phosphate [compartment p] + OmpC_mono_inact [extracellular space]

9992. MAN6Ptex_OmpC[e]_G
   OmpC_man6p[e]_cplx_R -> D-Mannose 6-phosphate [extracellular space] + OmpC_mono_inact [extracellular space]

9993. MANGLYCptspp_MngA_PtsH_PtsI[p]_C
   MngA_PtsH_PtsI_man6pglyc_cplx -> 2(alpha-D-Mannosyl-6-phosphate)-D-glycerate + pyr + MngA_PtsH_PtsI_cplx_inact [compartment p]

9994. MngA_PtsH_PtsI[p]_DREC
   MngA_PtsH_PtsI_cplx_inact [compartment p] -> MngA_PtsH_PtsI_cplx [compartment p] + DM_MngA_PtsH_PtsI_cplx[p]_ProtM_min_slack + DM_MngA_PtsH_PtsI_cplx[p]_ProtM_max_slack

9995. DM_MngA_PtsH_PtsI_cplx[p]
   MngA_PtsH_PtsI_cplx [compartment p] + DM_MngA_PtsH_PtsI_cplx[p]_ProtM_min_slack + 100000 DM_MngA_PtsH_PtsI_cplx[p]_ProtM_max_slack ->

9996. MANGLYCptspp_MngA_PtsH_PtsI[p]_A
   2(alpha-D-Mannosyl)-D-glycerate [compartment p] + pep + MngA_PtsH_PtsI_cplx [compartment p] -> MngA_PtsH_PtsI_manglyc[p]_cplx

9997. MngA_PtsH_PtsI_export[p]
   MngA_PtsH_PtsI_cplx -> MngA_PtsH_PtsI_cplx [compartment p]

9998. MANGLYCtex_PhoE[e]_C
   PhoE_manglyc[p]_cplx -> 2(alpha-D-Mannosyl)-D-glycerate [compartment p] + PhoE_mono_inact [extracellular space]

9999. MANGLYCtex_PhoE[e]_E
   2(alpha-D-Mannosyl)-D-glycerate [compartment p] + PhoE_mono [extracellular space] -> PhoE_manglyc[p]_cplx_R

10000. MANGLYCtex_OmpF[e]_E
   2(alpha-D-Mannosyl)-D-glycerate [compartment p] + OmpF_mono [extracellular space] -> OmpF_manglyc[p]_cplx_R

10001. MANGLYCtex_OmpN[e]_E
   2(alpha-D-Mannosyl)-D-glycerate [compartment p] + OmpN_mono [extracellular space] -> OmpN_manglyc[p]_cplx_R

10002. MANGLYCtex_OmpC[e]_E
   2(alpha-D-Mannosyl)-D-glycerate [compartment p] + OmpC_mono [extracellular space] -> OmpC_manglyc[p]_cplx_R

10003. MANGLYCtex_PhoE[e]_G
   PhoE_manglyc[e]_cplx_R -> 2(alpha-D-Mannosyl)-D-glycerate [extracellular space] + PhoE_mono_inact [extracellular space]

10004. MANGLYCtex_PhoE[e]_A
   2(alpha-D-Mannosyl)-D-glycerate [extracellular space] + PhoE_mono [extracellular space] -> PhoE_manglyc[e]_cplx

10005. MANGLYCtex_OmpF[e]_A
   2(alpha-D-Mannosyl)-D-glycerate [extracellular space] + OmpF_mono [extracellular space] -> OmpF_manglyc[e]_cplx

10006. MANGLYCtex_OmpN[e]_A
   2(alpha-D-Mannosyl)-D-glycerate [extracellular space] + OmpN_mono [extracellular space] -> OmpN_manglyc[e]_cplx

10007. MANGLYCtex_OmpC[e]_A
   2(alpha-D-Mannosyl)-D-glycerate [extracellular space] + OmpC_mono [extracellular space] -> OmpC_manglyc[e]_cplx

10008. MANGLYCtex_OmpF[e]_C
   OmpF_manglyc[p]_cplx -> 2(alpha-D-Mannosyl)-D-glycerate [compartment p] + OmpF_mono_inact [extracellular space]

10009. MANGLYCtex_OmpF[e]_G
   OmpF_manglyc[e]_cplx_R -> 2(alpha-D-Mannosyl)-D-glycerate [extracellular space] + OmpF_mono_inact [extracellular space]

10010. MANGLYCtex_OmpN[e]_C
   OmpN_manglyc[p]_cplx -> 2(alpha-D-Mannosyl)-D-glycerate [compartment p] + OmpN_mono_inact [extracellular space]

10011. MANGLYCtex_OmpN[e]_G
   OmpN_manglyc[e]_cplx_R -> 2(alpha-D-Mannosyl)-D-glycerate [extracellular space] + OmpN_mono_inact [extracellular space]

10012. MANGLYCtex_OmpC[e]_C
   OmpC_manglyc[p]_cplx -> 2(alpha-D-Mannosyl)-D-glycerate [compartment p] + OmpC_mono_inact [extracellular space]

10013. MANGLYCtex_OmpC[e]_G
   OmpC_manglyc[e]_cplx_R -> 2(alpha-D-Mannosyl)-D-glycerate [extracellular space] + OmpC_mono_inact [extracellular space]

10014. MANptspp_ManX_ManY_ManZ_PtsH_PtsI[p]_C
   ManX_ManY_ManZ_PtsH_PtsI_man6p_cplx -> D-Mannose 6-phosphate + pyr + ManX_ManY_ManZ_PtsH_PtsI_cplx_inact [compartment p]

10015. MANtex_PhoE[e]_C
   PhoE_man[p]_cplx -> man [compartment p] + PhoE_mono_inact [extracellular space]

10016. MANtex_PhoE[e]_E
   man [compartment p] + PhoE_mono [extracellular space] -> PhoE_man[p]_cplx_R

10017. MANtex_OmpF[e]_E
   man [compartment p] + OmpF_mono [extracellular space] -> OmpF_man[p]_cplx_R

10018. MANtex_OmpN[e]_E
   man [compartment p] + OmpN_mono [extracellular space] -> OmpN_man[p]_cplx_R

10019. MANtex_OmpC[e]_E
   man [compartment p] + OmpC_mono [extracellular space] -> OmpC_man[p]_cplx_R

10020. MANtex_PhoE[e]_G
   PhoE_man[e]_cplx_R -> man [extracellular space] + PhoE_mono_inact [extracellular space]

10021. MANtex_PhoE[e]_A
   man [extracellular space] + PhoE_mono [extracellular space] -> PhoE_man[e]_cplx

10022. MANtex_OmpF[e]_A
   man [extracellular space] + OmpF_mono [extracellular space] -> OmpF_man[e]_cplx

10023. MANtex_OmpN[e]_A
   man [extracellular space] + OmpN_mono [extracellular space] -> OmpN_man[e]_cplx

10024. MANtex_OmpC[e]_A
   man [extracellular space] + OmpC_mono [extracellular space] -> OmpC_man[e]_cplx

10025. MANtex_OmpF[e]_C
   OmpF_man[p]_cplx -> man [compartment p] + OmpF_mono_inact [extracellular space]

10026. MANtex_OmpF[e]_G
   OmpF_man[e]_cplx_R -> man [extracellular space] + OmpF_mono_inact [extracellular space]

10027. MANtex_OmpN[e]_C
   OmpN_man[p]_cplx -> man [compartment p] + OmpN_mono_inact [extracellular space]

10028. MANtex_OmpN[e]_G
   OmpN_man[e]_cplx_R -> man [extracellular space] + OmpN_mono_inact [extracellular space]

10029. MANtex_OmpC[e]_C
   OmpC_man[p]_cplx -> man [compartment p] + OmpC_mono_inact [extracellular space]

10030. MANtex_OmpC[e]_G
   OmpC_man[e]_cplx_R -> man [extracellular space] + OmpC_mono_inact [extracellular space]

10031. MCTP1App_FtsI[p]_C
   FtsI_murein5px4p[p]_cplx -> ala-D [compartment p] + Two disacharide linked murein units, pentapeptide crosslinked tetrapeptide (A2pm->D-ala) (middle of chain) [compartment p] + FtsI_mono_inact [compartment p]

10032. FtsI[p]_DREC
   FtsI_mono_inact [compartment p] -> FtsI_mono [compartment p] + DM_FtsI_mono[p]_ProtM_min_slack + DM_FtsI_mono[p]_ProtM_max_slack

10033. MCTP1App_MrdA[p]_C
   MrdA_murein5px4p[p]_cplx -> ala-D [compartment p] + Two disacharide linked murein units, pentapeptide crosslinked tetrapeptide (A2pm->D-ala) (middle of chain) [compartment p] + MrdA_mono_inact [compartment p]

10034. MrdA[p]_DREC
   MrdA_mono_inact [compartment p] -> MrdA_mono [compartment p] + DM_MrdA_mono[p]_ProtM_min_slack + DM_MrdA_mono[p]_ProtM_max_slack

10035. MCTP1App_MrcB[p]_C
   MrcB_murein5px4p[p]_cplx -> ala-D [compartment p] + Two disacharide linked murein units, pentapeptide crosslinked tetrapeptide (A2pm->D-ala) (middle of chain) [compartment p] + MrcB_mono_inact [compartment p]

10036. MrcB[p]_DREC
   MrcB_mono_inact [compartment p] -> MrcB_mono [compartment p] + DM_MrcB_mono[p]_ProtM_min_slack + DM_MrcB_mono[p]_ProtM_max_slack

10037. MCTP1App_MrcA[p]_C
   MrcA_murein5px4p[p]_cplx -> ala-D [compartment p] + Two disacharide linked murein units, pentapeptide crosslinked tetrapeptide (A2pm->D-ala) (middle of chain) [compartment p] + MrcA_mono_inact [compartment p]

10038. MrcA[p]_DREC
   MrcA_mono_inact [compartment p] -> MrcA_mono [compartment p] + DM_MrcA_mono[p]_ProtM_min_slack + DM_MrcA_mono[p]_ProtM_max_slack

10039. MCTP1Bpp_MrcB[p]_C
   MrcB_murein5px3p[p]_cplx -> D-Alanyl-D-alanine [compartment p] + Two disacharide linked murein units, pentapeptide corsslinked tripeptide (A2pm->A2pm) (middle of chain) [compartment p] + MrcB_mono_inact [compartment p]

10040. MCTP1Bpp_MrcA[p]_C
   MrcA_murein5px3p[p]_cplx -> D-Alanyl-D-alanine [compartment p] + Two disacharide linked murein units, pentapeptide corsslinked tripeptide (A2pm->A2pm) (middle of chain) [compartment p] + MrcA_mono_inact [compartment p]

10041. MCTP2App_FtsI[p]_C
   FtsI_murein5px4px4p[p]_cplx -> 2 ala-D [compartment p] + murein5px4px4p [compartment p] + FtsI_mono_inact [compartment p]

10042. MCTP2App_MrdA[p]_C
   MrdA_murein5px4px4p[p]_cplx -> 2 ala-D [compartment p] + murein5px4px4p [compartment p] + MrdA_mono_inact [compartment p]

10043. MCTP2App_MrcA[p]_C
   MrcA_murein5px4px4p[p]_cplx -> 2 ala-D [compartment p] + murein5px4px4p [compartment p] + MrcA_mono_inact [compartment p]

10044. MCTP2App_MrcB[p]_C
   MrcB_murein5px4px4p[p]_cplx -> 2 ala-D [compartment p] + murein5px4px4p [compartment p] + MrcB_mono_inact [compartment p]

10045. MDDCP1pp_DacA[p]_C
   DacA_murein4px4p[p]_cplx -> ala-D [compartment p] + Two disacharide linked murein units, tetrapeptide corsslinked tetrapeptide (A2pm->D-ala) (middle of chain) [compartment p] + DacA_mono_inact [compartment p]

10046. DacA[p]_DREC
   DacA_mono_inact [compartment p] -> DacA_mono [compartment p] + DM_DacA_mono[p]_ProtM_min_slack + DM_DacA_mono[p]_ProtM_max_slack

10047. MDDCP1pp_DacB[p]_C
   DacB_murein4px4p[p]_cplx -> ala-D [compartment p] + Two disacharide linked murein units, tetrapeptide corsslinked tetrapeptide (A2pm->D-ala) (middle of chain) [compartment p] + DacB_mono_inact [compartment p]

10048. DacB[p]_DREC
   DacB_mono_inact [compartment p] -> DacB_mono [compartment p] + DM_DacB_mono[p]_ProtM_min_slack + DM_DacB_mono[p]_ProtM_max_slack

10049. MDDCP1pp_DacC[p]_C
   DacC_murein4px4p[p]_cplx -> ala-D [compartment p] + Two disacharide linked murein units, tetrapeptide corsslinked tetrapeptide (A2pm->D-ala) (middle of chain) [compartment p] + DacC_mono_inact [compartment p]

10050. DacC[p]_DREC
   DacC_mono_inact [compartment p] -> DacC_mono [compartment p] + DM_DacC_mono[p]_ProtM_min_slack + DM_DacC_mono[p]_ProtM_max_slack

10051. MDDCP1pp_DacD[p]_C
   DacD_murein4px4p[p]_cplx -> ala-D [compartment p] + Two disacharide linked murein units, tetrapeptide corsslinked tetrapeptide (A2pm->D-ala) (middle of chain) [compartment p] + DacD_mono_inact [compartment p]

10052. DacD[p]_DREC
   DacD_mono_inact [compartment p] -> DacD_mono [compartment p] + DM_DacD_mono[p]_ProtM_min_slack + DM_DacD_mono[p]_ProtM_max_slack

10053. MDDCP2pp_DacA[p]_C
   DacA_murein4px4px4p[p]_cplx -> ala-D [compartment p] + murein4px4px4p [compartment p] + DacA_mono_inact [compartment p]

10054. MDDCP2pp_DacB[p]_C
   DacB_murein4px4px4p[p]_cplx -> ala-D [compartment p] + murein4px4px4p [compartment p] + DacB_mono_inact [compartment p]

10055. MDDCP2pp_DacC[p]_C
   DacC_murein4px4px4p[p]_cplx -> ala-D [compartment p] + murein4px4px4p [compartment p] + DacC_mono_inact [compartment p]

10056. MDDCP2pp_DacD[p]_C
   DacD_murein4px4px4p[p]_cplx -> ala-D [compartment p] + murein4px4px4p [compartment p] + DacD_mono_inact [compartment p]

10057. MDDCP3pp_DacA[p]_C
   DacA_murein5p4p[p]_cplx -> ala-D [compartment p] + murein5p4p [compartment p] + DacA_mono_inact [compartment p]

10058. MDDCP3pp_DacB[p]_C
   DacB_murein5p4p[p]_cplx -> ala-D [compartment p] + murein5p4p [compartment p] + DacB_mono_inact [compartment p]

10059. MDDCP3pp_DacC[p]_C
   DacC_murein5p4p[p]_cplx -> ala-D [compartment p] + murein5p4p [compartment p] + DacC_mono_inact [compartment p]

10060. MDDCP3pp_DacD[p]_C
   DacD_murein5p4p[p]_cplx -> ala-D [compartment p] + murein5p4p [compartment p] + DacD_mono_inact [compartment p]

10061. MDDCP4pp_DacA[p]_C
   DacA_murein4p4p[p]_cplx -> ala-D [compartment p] + Two linked disacharide tetrapeptide murein units (uncrosslinked, middle of chain) [compartment p] + DacA_mono_inact [compartment p]

10062. MDDCP4pp_DacB[p]_C
   DacB_murein4p4p[p]_cplx -> ala-D [compartment p] + Two linked disacharide tetrapeptide murein units (uncrosslinked, middle of chain) [compartment p] + DacB_mono_inact [compartment p]

10063. MDDCP4pp_DacC[p]_C
   DacC_murein4p4p[p]_cplx -> ala-D [compartment p] + Two linked disacharide tetrapeptide murein units (uncrosslinked, middle of chain) [compartment p] + DacC_mono_inact [compartment p]

10064. MDDCP4pp_DacD[p]_C
   DacD_murein4p4p[p]_cplx -> ala-D [compartment p] + Two linked disacharide tetrapeptide murein units (uncrosslinked, middle of chain) [compartment p] + DacD_mono_inact [compartment p]

10065. MDDCP5pp_DacA[p]_C
   DacA_murein4p3p[p]_cplx -> ala-D [compartment p] + Two linked disacharide tetrapeptide and tripeptide murein units (uncrosslinked, middle of chain) [compartment p] + DacA_mono_inact [compartment p]

10066. MDDCP5pp_DacB[p]_C
   DacB_murein4p3p[p]_cplx -> ala-D [compartment p] + Two linked disacharide tetrapeptide and tripeptide murein units (uncrosslinked, middle of chain) [compartment p] + DacB_mono_inact [compartment p]

10067. MDDCP5pp_DacC[p]_C
   DacC_murein4p3p[p]_cplx -> ala-D [compartment p] + Two linked disacharide tetrapeptide and tripeptide murein units (uncrosslinked, middle of chain) [compartment p] + DacC_mono_inact [compartment p]

10068. MDDCP5pp_DacD[p]_C
   DacD_murein4p3p[p]_cplx -> ala-D [compartment p] + Two linked disacharide tetrapeptide and tripeptide murein units (uncrosslinked, middle of chain) [compartment p] + DacD_mono_inact [compartment p]

10069. MDDEP1pp_DacB[p]_C
   DacB_murein4p4p[p]_cplx_2 -> Two linked disacharide tetrapeptide murein units (uncrosslinked, middle of chain) [compartment p] + DacB_mono_inact [compartment p]

10070. MDDEP1pp_MepA[p]_C
   MepA_murein4p4p[p]_cplx -> Two linked disacharide tetrapeptide murein units (uncrosslinked, middle of chain) [compartment p] + MepA_mono_inact [compartment p]

10071. MepA[p]_DREC
   MepA_mono_inact [compartment p] -> MepA_mono [compartment p] + DM_MepA_mono[p]_ProtM_min_slack + DM_MepA_mono[p]_ProtM_max_slack

10072. MDDEP1pp_PbpG[p]_C
   PbpG_murein4p4p[p]_cplx -> Two linked disacharide tetrapeptide murein units (uncrosslinked, middle of chain) [compartment p] + PbpG_mono_inact [compartment p]

10073. PbpG[p]_DREC
   PbpG_mono_inact [compartment p] -> PbpG_mono [compartment p] + DM_PbpG_mono[p]_ProtM_min_slack + DM_PbpG_mono[p]_ProtM_max_slack

10074. MDDEP2pp_DacB[p]_C
   DacB_murein4p3p[p]_cplx_2 -> Two linked disacharide tetrapeptide and tripeptide murein units (uncrosslinked, middle of chain) [compartment p] + DacB_mono_inact [compartment p]

10075. MDDEP2pp_MepA[p]_C
   MepA_murein4p3p[p]_cplx -> Two linked disacharide tetrapeptide and tripeptide murein units (uncrosslinked, middle of chain) [compartment p] + MepA_mono_inact [compartment p]

10076. MDDEP2pp_PbpG[p]_C
   PbpG_murein4p3p[p]_cplx -> Two linked disacharide tetrapeptide and tripeptide murein units (uncrosslinked, middle of chain) [compartment p] + PbpG_mono_inact [compartment p]

10077. MDDEP3pp_DacB[p]_C
   DacB_murein5p4p[p]_cplx_3 -> murein5p4p [compartment p] + DacB_mono_inact [compartment p]

10078. MDDEP3pp_MepA[p]_C
   MepA_murein5p4p[p]_cplx -> murein5p4p [compartment p] + MepA_mono_inact [compartment p]

10079. MDDEP3pp_PbpG[p]_C
   PbpG_murein5p4p[p]_cplx -> murein5p4p [compartment p] + PbpG_mono_inact [compartment p]

10080. MDDEP4pp_DacB[p]_C
   DacB_murein4px4p4p[p]_cplx -> murein4px4p4p [compartment p] + DacB_mono_inact [compartment p]

10081. MDDEP4pp_MepA[p]_C
   MepA_murein4px4p4p[p]_cplx -> murein4px4p4p [compartment p] + MepA_mono_inact [compartment p]

10082. MDDEP4pp_PbpG[p]_C
   PbpG_murein4px4p4p[p]_cplx -> murein4px4p4p [compartment p] + PbpG_mono_inact [compartment p]

10083. MELIBt2pp_MelB[p]_C
   MelB_melib_cplx -> H+ + melib + MelB_mono_inact [compartment p]

10084. MelB[p]_DREC
   MelB_mono_inact [compartment p] -> MelB_mono [compartment p] + DM_MelB_mono[p]_ProtM_min_slack + DM_MelB_mono[p]_ProtM_max_slack

10085. MELIBt3ipp_YdeA_C
   YdeA_melib[p]_cplx -> H+ + melib [compartment p] + YdeA_mono_inact

10086. MELIBtex_PhoE[e]_E
   melib [compartment p] + PhoE_mono [extracellular space] -> PhoE_melib[p]_cplx_R

10087. MELIBtex_OmpF[e]_E
   melib [compartment p] + OmpF_mono [extracellular space] -> OmpF_melib[p]_cplx_R

10088. MELIBtex_OmpN[e]_E
   melib [compartment p] + OmpN_mono [extracellular space] -> OmpN_melib[p]_cplx_R

10089. MELIBtex_OmpC[e]_E
   melib [compartment p] + OmpC_mono [extracellular space] -> OmpC_melib[p]_cplx_R

10090. MELIBtex_PhoE[e]_C
   PhoE_melib[p]_cplx -> melib [compartment p] + PhoE_mono_inact [extracellular space]

10091. MELIBtex_PhoE[e]_G
   PhoE_melib[e]_cplx_R -> melib [extracellular space] + PhoE_mono_inact [extracellular space]

10092. MELIBtex_PhoE[e]_A
   melib [extracellular space] + PhoE_mono [extracellular space] -> PhoE_melib[e]_cplx

10093. MELIBtex_OmpF[e]_A
   melib [extracellular space] + OmpF_mono [extracellular space] -> OmpF_melib[e]_cplx

10094. MELIBtex_OmpN[e]_A
   melib [extracellular space] + OmpN_mono [extracellular space] -> OmpN_melib[e]_cplx

10095. MELIBtex_OmpC[e]_A
   melib [extracellular space] + OmpC_mono [extracellular space] -> OmpC_melib[e]_cplx

10096. MELIBtex_OmpF[e]_C
   OmpF_melib[p]_cplx -> melib [compartment p] + OmpF_mono_inact [extracellular space]

10097. MELIBtex_OmpF[e]_G
   OmpF_melib[e]_cplx_R -> melib [extracellular space] + OmpF_mono_inact [extracellular space]

10098. MELIBtex_OmpN[e]_C
   OmpN_melib[p]_cplx -> melib [compartment p] + OmpN_mono_inact [extracellular space]

10099. MELIBtex_OmpN[e]_G
   OmpN_melib[e]_cplx_R -> melib [extracellular space] + OmpN_mono_inact [extracellular space]

10100. MELIBtex_OmpC[e]_C
   OmpC_melib[p]_cplx -> melib [compartment p] + OmpC_mono_inact [extracellular space]

10101. MELIBtex_OmpC[e]_G
   OmpC_melib[e]_cplx_R -> melib [extracellular space] + OmpC_mono_inact [extracellular space]

10102. METDabcpp_MetI_MetN_MetQ[p]_C
   MetI_MetN_MetQ_met-D_cplx -> ADP C10H12N5O10P2 + H+ + Phosphate + met-D + MetI_MetN_MetQ_cplx_inact [compartment p]

10103. MetI_MetN_MetQ[p]_DREC
   MetI_MetN_MetQ_cplx_inact [compartment p] -> MetI_MetN_MetQ_cplx [compartment p] + DM_MetI_MetN_MetQ_cplx[p]_ProtM_min_slack + DM_MetI_MetN_MetQ_cplx[p]_ProtM_max_slack

10104. DM_MetI_MetN_MetQ_cplx[p]
   MetI_MetN_MetQ_cplx [compartment p] + DM_MetI_MetN_MetQ_cplx[p]_ProtM_min_slack + 100000 DM_MetI_MetN_MetQ_cplx[p]_ProtM_max_slack ->

10105. METDabcpp_MetI_MetN_MetQ[p]_A
   ATP C10H12N5O13P3 + H2O + met-D [compartment p] + MetI_MetN_MetQ_cplx [compartment p] -> MetI_MetN_MetQ_met-D[p]_cplx

10106. METabcpp_MetI_MetN_MetQ[p]_A
   ATP C10H12N5O13P3 + H2O + met-L [compartment p] + MetI_MetN_MetQ_cplx [compartment p] -> MetI_MetN_MetQ_met-L[p]_cplx